Pathway: Metabolic pathways - Setaria italica (foxtail millet) (part 7 of 12)
KEGG pathway sita01100
Organism: Setaria italica (foxtail millet) (Eukaryotes > Plants > Monocots > Grass family)
Derived from the reference map by orthology, which does not show that the pathway is active here.

GPI-anchor remodeling (module M00983, partly present)
1. C22970 <=> C22971. C22970 + H2O <=> C22971 + Hexadecanoic acid (R13398, EC 3.-.-.-). Catalysed by GPI inositol-deacylase: 101758850.
2. C22971 <=> C22963. C22971 + H2O <=> C22963 + Ethanolamine phosphate (R13399, EC 3.1.-.-). Catalysed by ethanolamine phosphate phosphodiesterase: 101756483.
3. C22963 <=> C22964. C22963 + H2O <=> C22964 + Unsaturated fatty acid (R13394, EC 3.1.1.-). Catalysed by post-GPI attachment to proteins factor 3: 101758113, 101772568.
4. C22964 <=> C22965. Reaction R13396. No gene is listed for this step.

Phosphatidylcholine (PC) biosynthesis, choline => PC (module M00090, partly present)
1. Choline <=> Choline phosphate. ATP + Choline <=> ADP + Choline phosphate (R01021, EC 2.7.1.32). Catalysed by choline/ethanolamine kinase: 101756659, 101761779, 101775635.
2. Choline phosphate <=> CDP-choline. CTP + Choline phosphate <=> Diphosphate + CDP-choline (R01890, EC 2.7.7.15). Catalysed by choline-phosphate cytidylyltransferase: 101753030, 101758092, 101785003.
3. CDP-choline <=> Phosphatidylcholine. Reaction R01321. No gene is listed for this step.

Phosphatidylethanolamine (PE) biosynthesis, PA => PS => PE (module M00093, partly present)
1. Phosphatidate <=> CDP-diacylglycerol. CTP + Phosphatidate <=> Diphosphate + CDP-diacylglycerol (R01799, EC 2.7.7.41). Catalysed by phosphatidate cytidylyltransferase: 101758962, 101764901, 101776962.
2. CDP-diacylglycerol <=> Phosphatidylserine. Reaction R01800. No gene is listed for this step.
3. Phosphatidylserine <=> Phosphatidylethanolamine. Phosphatidylserine <=> Phosphatidylethanolamine + CO2 (R02055, EC 4.1.1.65). Catalysed by phosphatidylserine decarboxylase: 101766397, 101778396.

Glycogen degradation, glycogen => glucose-6P (module M00855, partly present)
1. Starch <=> D-Glucose 1-phosphate. Starch + Orthophosphate <=> Amylose + D-Glucose 1-phosphate (R02111, EC 2.4.1.1). Catalysed by glycogen phosphorylase: 101773221, 101786613; 4-alpha-glucanotransferase: 101760963, 101763600, 101781159.
2. D-Glucose 1-phosphate <=> D-Glucose 6-phosphate (R08639, EC 5.4.2.2). Catalysed by phosphoglucomutase: 101755255, 101777020.

Flavanone biosynthesis, p-coumaroyl-CoA => liquiritigenin (module M00940, partly present)
1. p-Coumaroyl-CoA <=> Isoliquiritigenin. p-Coumaroyl-CoA + 3 Malonyl-CoA + NADPH + H+ <=> Isoliquiritigenin + 4 CoA + 3 CO2 + NADP+ + H2O (R06568, EC 2.3.1.170). Catalysed by chalcone synthase: 101760249, 101773427, 101774247, 101774657, 101783722.
2. Isoliquiritigenin <=> Liquiritigenin (R06556, EC 5.5.1.6). Catalysed by chalcone isomerase: 101769182, 111256611, 111257983.

Further reactions
- trans-Hex-2-enoyl-CoA <=> Hexanoyl-CoA. trans-Hex-2-enoyl-CoA + NADPH + H+ <=> Hexanoyl-CoA + NADP+ (R06985, EC 1.3.1.38). Catalysed by mitochondrial enoyl-[acyl-carrier protein] reductase / trans-2-enoyl-CoA reductase: 101781160, 101781841.
- trans-Oct-2-enoyl-CoA <=> Octanoyl-CoA. Octanoyl-CoA + NADP+ <=> trans-Oct-2-enoyl-CoA + NADPH + H+ (R03776, EC 1.3.1.38). Catalysed by mitochondrial enoyl-[acyl-carrier protein] reductase / trans-2-enoyl-CoA reductase: 101781160, 101781841.
- trans-Dec-2-enoyl-CoA <=> Decanoyl-CoA. Decanoyl-CoA + NADP+ <=> trans-Dec-2-enoyl-CoA + NADPH + H+ (R04753, EC 1.3.1.38). Catalysed by mitochondrial enoyl-[acyl-carrier protein] reductase / trans-2-enoyl-CoA reductase: 101781160, 101781841.
- 2-trans-Dodecenoyl-CoA <=> Lauroyl-CoA. Lauroyl-CoA + NADP+ <=> 2-trans-Dodecenoyl-CoA + NADPH + H+ (R03856, EC 1.3.1.38). Catalysed by mitochondrial enoyl-[acyl-carrier protein] reductase / trans-2-enoyl-CoA reductase: 101781160, 101781841.
- trans-Tetradec-2-enoyl-CoA <=> Tetradecanoyl-CoA. Tetradecanoyl-CoA + NADP+ <=> trans-Tetradec-2-enoyl-CoA + NADPH + H+ (R03989, EC 1.3.1.38). Catalysed by mitochondrial enoyl-[acyl-carrier protein] reductase / trans-2-enoyl-CoA reductase: 101781160, 101781841.
- trans-Hexadec-2-enoyl-CoA <=> Palmitoyl-CoA. Palmitoyl-CoA + NADP+ <=> trans-Hexadec-2-enoyl-CoA + NADPH + H+ (R01278, EC 1.3.1.38). Catalysed by mitochondrial enoyl-[acyl-carrier protein] reductase / trans-2-enoyl-CoA reductase: 101781160, 101781841.
- Zymosterol <=> Fecosterol. S-Adenosyl-L-methionine + Zymosterol <=> S-Adenosyl-L-homocysteine + Fecosterol (R04427, EC 2.1.1.41). Catalysed by sterol 24-C-methyltransferase: 101753762, 101756008, 101780888.
- Succinate semialdehyde <=> 4-Hydroxybutanoic acid. 4-Hydroxybutanoic acid + NADP+ <=> Succinate semialdehyde + H+ + NADPH (R09281, EC 1.1.1.-). Catalysed by glyoxylate/succinic semialdehyde reductase: 101752734, 101778018.
- Citrate <=> Acetyl-CoA. ATP + Citrate + CoA <=> ADP + Orthophosphate + Acetyl-CoA + Oxaloacetate (R00352, EC 2.3.3.8). Catalysed by ATP citrate (pro-S)-lyase: 101758485, 101766243, 101784412.
- 2-Oxoglutarate <=> L-Glutamate. L-Glutamate + NADP+ + H2O <=> 2-Oxoglutarate + Ammonia + NADPH + H+ (R00248, EC 1.4.1.3, 1.4.1.4). Catalysed by glutamate dehydrogenase (NAD(P)+): 101755619, 101778373; glutamate dehydrogenase (NADP+): 101783250.
- Isopentenyl phosphate <=> Isopentenyl diphosphate. ATP + Isopentenyl phosphate <=> ADP + Isopentenyl diphosphate (R10093, EC 2.7.4.26). Catalysed by isopentenyl phosphate kinase: 101785538.
- Dodecanoyl-[acyl-carrier protein] <=> Dodecanoic acid. Dodecanoyl-[acyl-carrier protein] + H2O <=> Acyl-carrier protein + Dodecanoic acid (R04014, EC 3.1.2.14, 3.1.2.21). Catalysed by fatty acyl-ACP thioesterase B: 101757281, 101770614, 101775948.
- (+)-Pinoresinol <=> Lariciresinol. Lariciresinol + NADP+ <=> (+)-Pinoresinol + NADPH + H+ (R10225, EC 1.23.1.1). Catalysed by pinoresinol/lariciresinol reductase: 101764846, 101781583.
- Lariciresinol <=> Secoisolariciresinol. Secoisolariciresinol + NADP+ <=> Lariciresinol + NADPH + H+ (R10226, EC 1.23.1.2). Catalysed by pinoresinol/lariciresinol reductase: 101764846, 101781583.
- Xylitol <=> D-Xylulose. Xylitol + NAD+ <=> D-Xylulose + NADH + H+ (R01896, EC 1.1.1.14). Catalysed by L-iditol 2-dehydrogenase: 101760873.
- D-Xylulose <=> D-Xylulose 5-phosphate. ATP + D-Xylulose <=> ADP + D-Xylulose 5-phosphate (R01639, EC 2.7.1.17). Catalysed by xylulokinase: 101762784, 101775926.
- (GlcNAc)3 (Man)5 (Asn)1 <=> (GlcNAc)3 (Man)3 (Asn)1. G00013 + 2 H2O <=> G00014 + 2 alpha-D-Mannose (R05984, EC 3.2.1.114). Catalysed by alpha-mannosidase II: 101761357.
- (GlcNAc)3 (Man)3 (Asn)1 <=> (GlcNAc)4 (Man)3 (Asn)1. UDP-N-acetyl-D-glucosamine + G00014 <=> UDP + G00015 (R05985, EC 2.4.1.143). Catalysed by alpha-1,6-mannosyl-glycoprotein beta-1,2-N-acetylglucosaminyltransferase: 101755999.
- (GlcNAc)4 (Man)3 (Asn)1 <=> (GlcNAc)5 (Man)3 (Asn)1. UDP-N-acetyl-D-glucosamine + G00015 <=> UDP + G00019 (R05986, EC 2.4.1.144). Catalysed by beta-1,4-mannosyl-glycoprotein beta-1,4-N-acetylglucosaminyltransferase: 101752767, 101755522, 101771384.
- Heparan sulfate <=> (GlcA)2 (GlcN)1 (GlcNAc)1 (LIdoA)1 (S)4. Heparan sulfate + H2O <=> Heparan sulfate + G13034 (R07811, EC 3.2.1.166). Catalysed by heparanase: 101758357, 101761220, 101762752, 101785921.
- (GlcA)2 (GlcN)1 (GlcNAc)1 (S)2 <=> (GlcA)2 (GlcNAc)2 (S)2. Acetyl-CoA + G13037 <=> CoA + G13038 (R07815, EC 2.3.1.78). Catalysed by heparan-alpha-glucosaminide N-acetyltransferase: 101754273, 101767625, 101769170.
- (GlcA)2 (GlcNAc)2 (S)2 <=> (GlcA)2 (GlcNAc)1 (S)2. G13038 + H2O <=> G13039 + N-Acetyl-D-glucosamine (R07816, EC 3.2.1.50). Catalysed by alpha-N-acetylglucosaminidase: 101773920, 101779417.
- 5-Carboxy-2-pentenoyl-CoA <=> (3S)-3-Hydroxyadipyl-CoA. 5-Carboxy-2-pentenoyl-CoA + H2O <=> (3S)-3-Hydroxyadipyl-CoA (R06942, EC 4.2.1.17). Catalysed by enoyl-CoA hydratase: 101778931.
- (3S)-3-Hydroxyadipyl-CoA <=> 3-Oxoadipyl-CoA. (3S)-3-Hydroxyadipyl-CoA + NAD+ <=> 3-Oxoadipyl-CoA + NADH + H+ (R06941, EC 1.1.1.157). Catalysed by 3-hydroxybutyryl-CoA dehydrogenase: 101784061.
- 3,4-Dihydroxy-L-phenylalanine <=> 4,5-seco-Dopa. 3,4-Dihydroxy-L-phenylalanine + Oxygen <=> 4,5-seco-Dopa (R08836, EC 1.13.11.-). Catalysed by 4,5-DOPA dioxygenase extradiol: 101763817, 101764620, 101772330.
- (2S,3R)-3-Hydroxybutane-1,2,3-tricarboxylate <=> Succinate. (2S,3R)-3-Hydroxybutane-1,2,3-tricarboxylate <=> Pyruvate + Succinate (R00409, EC 4.1.3.30). Catalysed by isocitrate/methylisocitrate lyase: 101774000.
- Oxaloacetate <=> Phosphoenolpyruvate. ATP + Oxaloacetate <=> ADP + Phosphoenolpyruvate + CO2 (R00341, EC 4.1.1.49). Catalysed by phosphoenolpyruvate carboxykinase (ATP): 101783767.
- N-Acetyl-L-citrulline <=> L-Citrulline. N-Acetyl-L-citrulline + H2O <=> Acetate + L-Citrulline (R09107, EC 3.5.1.16). Catalysed by acetylornithine deacetylase: 101782595.
- Indoleglycerol phosphate <=> Indole. Indoleglycerol phosphate <=> Indole + D-Glyceraldehyde 3-phosphate (R02340, EC 4.1.2.8, 4.2.1.20). Catalysed by tryptophan synthase alpha chain: 101767567, 101772614; tryptophan synthase beta chain: 101779517; tryptophan synthase beta chain: 101784449; indole-3-glycerol-phosphate lyase: 101766758, 101767173.
- DIBOA <=> DIBOA-glucoside. UDP-glucose + DIBOA <=> UDP + DIBOA-glucoside (R07426, EC 2.4.1.202). Catalysed by UDP-glucosyltransferase BX8/BX9: 101752637, 101753321, 101778310, 101780325, 101784691, 101785893.
- DIBOA-glucoside <=> TRIBOA-glucoside. DIBOA-glucoside + 2-Oxoglutarate + Oxygen <=> TRIBOA-glucoside + Succinate + CO2 (R08972, EC 1.14.11.59). Catalysed by 2,4-dihydroxy-1,4-benzoxazin-3-one-glucoside dioxygenase: 101778204, 101781203.
- Acetate <=> Acetyl-CoA. ATP + Acetate + CoA <=> AMP + Diphosphate + Acetyl-CoA (R00235, EC 6.2.1.1). Catalysed by acetyl-CoA synthetase: 101767488, 101776963; acetate/butyrate---CoA ligase: 101758375, 101758784.
- Formate + Tetrahydrofolate <=> 10-Formyltetrahydrofolate. Tetrahydrofolate + Formate + ATP <=> ADP + Orthophosphate + 10-Formyltetrahydrofolate (R00943, EC 6.3.4.3). Catalysed by formate--tetrahydrofolate ligase: 101775060.
- 5,10-Methylenetetrahydrofolate <=> 5-Methyltetrahydrofolate. 5-Methyltetrahydrofolate + NAD+ <=> 5,10-Methylenetetrahydrofolate + NADH + H+ (R07168, EC 1.5.1.54). Catalysed by methylenetetrahydrofolate reductase (NADH): 101781186.
- 2-Oxo-3-hydroxy-4-phosphobutanoate <=> O-Phospho-4-hydroxy-L-threonine. O-Phospho-4-hydroxy-L-threonine + 2-Oxoglutarate <=> 2-Oxo-3-hydroxy-4-phosphobutanoate + L-Glutamate (R05085, EC 2.6.1.52). Catalysed by phosphoserine aminotransferase: 101769748.
- Pyridoxine phosphate <=> Pyridoxal phosphate. Pyridoxine phosphate + Oxygen <=> Hydrogen peroxide + Pyridoxal phosphate (R00278, EC 1.4.3.5). Catalysed by pyridoxamine 5'-phosphate oxidase: 101771361.
- D-Glyceraldehyde 3-phosphate <=> 3-Phospho-D-glycerate. D-Glyceraldehyde 3-phosphate + NADP+ + H2O <=> 3-Phospho-D-glycerate + NADPH + H+ (R01058, EC 1.2.1.9). Catalysed by glyceraldehyde-3-phosphate dehydrogenase (NADP+): 101783820.
- 2-trans,6-trans-Farnesal <=> Farnesoic acid. 2-trans,6-trans-Farnesal + NAD+ + H2O <=> Farnesoic acid + NADH + H+ (R08146, EC 1.2.1.3). Catalysed by aldehyde dehydrogenase (NAD+): 101755454, 101761749, 101762488, 101762799, 101777230, 101782764.
- Carbamoyl phosphate <=> N-Carbamoyl-L-aspartate. Carbamoyl phosphate + L-Aspartate <=> Orthophosphate + N-Carbamoyl-L-aspartate (R01397, EC 2.1.3.2). Catalysed by aspartate carbamoyltransferase catalytic subunit: 101784907.
- N-Carbamoyl-L-aspartate <=> (S)-Dihydroorotate. (S)-Dihydroorotate + H2O <=> N-Carbamoyl-L-aspartate (R01993, EC 3.5.2.3). Catalysed by dihydroorotase: 101752749, 101768339.
- (S)-Dihydroorotate <=> Orotate. (S)-Dihydroorotate + Quinone <=> Orotate + Hydroquinone (R01868, EC 1.3.5.2). Catalysed by dihydroorotate dehydrogenase: 101771581.
- Orotate + 5-Phospho-alpha-D-ribose 1-diphosphate <=> Orotidine 5'-phosphate. Orotidine 5'-phosphate + Diphosphate <=> Orotate + 5-Phospho-alpha-D-ribose 1-diphosphate (R01870, EC 2.4.2.10). Catalysed by uridine monophosphate synthetase: 106804315, 106804359.
- Orotidine 5'-phosphate <=> UMP. Orotidine 5'-phosphate <=> UMP + CO2 (R00965, EC 4.1.1.23). Catalysed by uridine monophosphate synthetase: 106804315, 106804359.
- Starch <=> Maltodextrin. Starch + n H2O <=> (n+1) Maltodextrin (R11261, EC 3.2.1.68). Catalysed by isoamylase: 101764238, 101785182, 101786833.
- L-Threonine <=> 2-Oxobutanoate. L-Threonine <=> 2-Oxobutanoate + Ammonia (R00996, EC 4.3.1.19). Catalysed by threonine dehydratase: 101754060.
- L-Tyrosine <=> Tyramine. L-Tyrosine <=> Tyramine + CO2 (R00736, EC 4.1.1.28). Catalysed by aromatic-L-amino-acid/L-tryptophan decarboxylase: 101762761, 101763102, 101764227, 101765061, 101770354, 101771186, 101780238.
- (2R)-3-Sulfolactate <=> 3-Sulfopyruvate. (2R)-3-Sulfolactate + NAD+ <=> 3-Sulfopyruvate + NADH + H+ (R07136, EC 1.1.1.37). Catalysed by malate dehydrogenase: 101760275, 101765343; malate dehydrogenase: 101760979, 101761852, 101771167, 101771269, 101772404, 101775144, 101779301.
- O-Phospho-L-homoserine <=> L-Threonine. O-Phospho-L-homoserine + H2O <=> L-Threonine + Orthophosphate (R01466, EC 4.2.3.1). Catalysed by threonine synthase: 101779753, 101785216.
- 8-Amino-7-(carboxyamino)nonanoate <=> Dethiobiotin. 8-Amino-7-(carboxyamino)nonanoate + ATP <=> Dethiobiotin + ADP + Orthophosphate (R12934, EC 6.3.3.3). Catalysed by bifunctional dethiobiotin synthetase / spermidine---8-amino-7-oxononanoate transaminase: 101776659.
- N-Acetyl-alpha-D-galactosamine 1-phosphate <=> UDP-N-acetyl-D-galactosamine. UTP + N-Acetyl-alpha-D-galactosamine 1-phosphate <=> Diphosphate + UDP-N-acetyl-D-galactosamine (R10183, EC 2.7.7.83). Catalysed by UDP-N-acetylglucosamine/UDP-N-acetylgalactosamine diphosphorylase: 101777380, 101785559.
- Testosterone <=> Dihydrotestosterone. Dihydrotestosterone + NADP+ <=> Testosterone + NADPH + H+ (R02497, EC 1.3.1.22). Catalysed by 3-oxo-5-alpha-steroid 4-dehydrogenase 3 / polyprenol reductase: 101786400.
- 1D-myo-Inositol 1,3,4,5-tetrakisphosphate <=> 1D-myo-Inositol 1,3,4-trisphosphate. 1D-myo-Inositol 1,3,4,5-tetrakisphosphate + H2O <=> 1D-myo-Inositol 1,3,4-trisphosphate + Orthophosphate (R03430, EC 3.1.3.56). Catalysed by type I inositol polyphosphate 5-phosphatase IP5P1/2: 101763176.
- 1D-myo-Inositol 1,3,4-trisphosphate <=> D-myo-Inositol 3,4-bisphosphate. 1D-myo-Inositol 1,3,4-trisphosphate + H2O <=> D-myo-Inositol 3,4-bisphosphate + Orthophosphate (R03427, EC 3.1.3.57). Catalysed by 3'(2'), 5'-bisphosphate nucleotidase / inositol polyphosphate 1-phosphatase: 101764411, 101764810.
- 1D-myo-Inositol 3-phosphate <=> myo-Inositol. 1D-myo-Inositol 3-phosphate + H2O <=> myo-Inositol + Orthophosphate (R01187, EC 3.1.3.25). Catalysed by inositol-phosphate phosphatase / L-galactose 1-phosphate phosphatase: 101785092; inositol-phosphate phosphatase / L-galactose 1-phosphate phosphatase / histidinol-phosphatase: 101782298.
- L-Arginine <=> Agmatine. L-Arginine <=> Agmatine + CO2 (R00566, EC 4.1.1.19). Catalysed by arginine decarboxylase: 101757826, 101763965.
- N4-Acetylaminobutanal <=> 4-Acetamidobutanoate. N4-Acetylaminobutanal + NAD+ + H2O <=> 4-Acetamidobutanoate + NADH + H+ (R05050, EC 1.2.1.3). Catalysed by aldehyde dehydrogenase (NAD+): 101755454, 101761749, 101762488, 101762799, 101777230, 101782764; aldehyde dehydrogenase family 7 member A1: 101759802.
- 5-Hydroxy-L-tryptophan <=> Serotonin. 5-Hydroxy-L-tryptophan <=> Serotonin + CO2 (R02701, EC 4.1.1.28). Catalysed by aromatic-L-amino-acid/L-tryptophan decarboxylase: 101762761, 101763102, 101764227, 101765061, 101770354, 101771186, 101780238.
- 3,4-Dihydroxy-L-phenylalanine <=> Dopamine. 3,4-Dihydroxy-L-phenylalanine <=> Dopamine + CO2 (R02080, EC 4.1.1.28). Catalysed by aromatic-L-amino-acid/L-tryptophan decarboxylase: 101762761, 101763102, 101764227, 101765061, 101770354, 101771186, 101780238.
- Adenylyl sulfate <=> 3'-Phosphoadenylyl sulfate. ATP + Adenylyl sulfate <=> ADP + 3'-Phosphoadenylyl sulfate (R00509, EC 2.7.1.25). Catalysed by adenylylsulfate kinase: 101756177, 101778392, 101785596; 3'-phosphoadenosine 5'-phosphosulfate synthase: 101782525, 101785436.
- 2,5-Dioxopentanoate <=> 2-Oxoglutarate. 2,5-Dioxopentanoate + NADP+ + H2O <=> 2-Oxoglutarate + NADPH + H+ (R00264, EC 1.2.1.3). Catalysed by aldehyde dehydrogenase (NAD+): 101755454, 101761749, 101762488, 101762799, 101777230, 101782764.
- GMP <=> Guanosine. GMP + H2O <=> Guanosine + Orthophosphate (R01227, EC 3.1.3.5). Catalysed by 5'/3'-nucleotidase: 101780960, 101786107.
- Canthaxanthin <=> Phoenicoxanthin. Canthaxanthin + 2 Reduced ferredoxin + H+ + Oxygen <=> Phoenicoxanthin + 2 Oxidized ferredoxin + H2O (R07568, EC 1.14.15.24). Catalysed by beta-carotene 3-hydroxylase: 101757118, 101770294.
- Phoenicoxanthin <=> Astaxanthin. Phoenicoxanthin + 2 Reduced ferredoxin + H+ + Oxygen <=> Astaxanthin + 2 Oxidized ferredoxin + H2O (R07572, EC 1.14.15.24). Catalysed by beta-carotene 3-hydroxylase: 101757118, 101770294.
- L-Arogenate <=> L-Tyrosine. L-Arogenate + NADP+ <=> L-Tyrosine + CO2 + NADPH + H+ (R00733, EC 1.3.1.78). Catalysed by arogenate dehydrogenase (NADP+), plant: 101769617, 101776886, 106804311.
- alpha-D-Glucose 6-phosphate <=> D-Glucose 1-phosphate. D-Glucose 1-phosphate <=> alpha-D-Glucose 6-phosphate (R00959, EC 5.4.2.2). Catalysed by phosphoglucomutase: 101755255, 101777020.
- Phosphatidyl-N-methylethanolamine <=> Phosphatidyl-N-dimethylethanolamine. S-Adenosyl-L-methionine + Phosphatidyl-N-methylethanolamine <=> S-Adenosyl-L-homocysteine + Phosphatidyl-N-dimethylethanolamine (R03424, EC 2.1.1.71). Catalysed by phosphatidyl-N-methylethanolamine N-methyltransferase: 101782590.
- Phosphatidyl-N-dimethylethanolamine <=> Phosphatidylcholine. S-Adenosyl-L-methionine + Phosphatidyl-N-dimethylethanolamine <=> S-Adenosyl-L-homocysteine + Phosphatidylcholine (R01320, EC 2.1.1.71). Catalysed by phosphatidyl-N-methylethanolamine N-methyltransferase: 101782590.
- L-Glutamate 5-semialdehyde <=> L-Glutamate. L-Glutamate 5-semialdehyde + NADP+ + H2O <=> L-Glutamate + NADPH + H+ (R13148, EC 1.2.1.88). Catalysed by 1-pyrroline-5-carboxylate dehydrogenase: 101770922.
- D-Mannose <=> D-Mannose 6-phosphate. ATP + D-Mannose <=> ADP + D-Mannose 6-phosphate (R01326, EC 2.7.1.1). Catalysed by hexokinase: 101754626, 101756109, 101765641, 101775414, 101778098, 101784144.
- Lactosylceramide <=> Globotriaosylceramide. UDP-D-galactose + Lactosylceramide <=> UDP + Globotriaosylceramide (R05960, EC 2.4.1.228). Catalysed by lactosylceramide 4-alpha-galactosyltransferase: 101786409.
- UDP-glucuronate <=> UDP-D-galacturonate (R01385, EC 5.1.3.6). Catalysed by UDP-glucuronate 4-epimerase: 101764402, 101770201, 101779479, 101784504, 106804126.
- Hexadecanoic acid <=> Palmitoyl-CoA. ATP + Hexadecanoic acid + CoA <=> AMP + Palmitoyl-CoA + Diphosphate (R01280, EC 6.2.1.3). Catalysed by long-chain-fatty-acid---CoA ligase: 101757813, 101758749, 101761049, 101763750, 101764661, 101765348, 101765538, 101771306, 101772503, 101773679, 101784059.
- Ubiquinone + NADH + H+ => Ubiquinol + NAD+. Ubiquinone + NADH + H+ + 4 H+ <=> Ubiquinol + NAD+ + 4 H+ (R11945, EC 7.1.1.2). Catalysed by NADH-ubiquinone oxidoreductase chain 6: 111256052; NADH dehydrogenase (ubiquinone) Fe-S protein 1: 101752822; NADH dehydrogenase (ubiquinone) Fe-S protein 8: 101761735; NADH dehydrogenase (ubiquinone) flavoprotein 1: 101778871; NADH dehydrogenase (ubiquinone) flavoprotein 2: 101773884; NAD(P)H-quinone oxidoreductase subunit 1: ndhA (19526856); NAD(P)H-quinone oxidoreductase subunit 2: ndhB (19526835), ndhB (19526869); NAD(P)H-quinone oxidoreductase subunit 3: ndhC (19526790); NAD(P)H-quinone oxidoreductase subunit 4: ndhD (19526851); NAD(P)H-quinone oxidoreductase subunit 4L: ndhE (19526853); NAD(P)H-quinone oxidoreductase subunit 5: ndhF (19526847); NAD(P)H-quinone oxidoreductase subunit 6: ndhG (19526854); NAD(P)H-quinone oxidoreductase subunit H: ndhH (19526857); NAD(P)H-quinone oxidoreductase subunit I: ndhI (19526855); NAD(P)H-quinone oxidoreductase subunit J: ndhJ (19526788); NAD(P)H-quinone oxidoreductase subunit K: ndhK (19526789).
- Ubiquinone + Succinate <=> Ubiquinol + Fumarate (R13223, EC 1.3.5.1). Catalysed by succinate dehydrogenase (ubiquinone) flavoprotein subunit: 101755114, 101772737; succinate dehydrogenase (ubiquinone) iron-sulfur subunit: 101773865, 101774368.
- D-Ribose 5-phosphate <=> 5-Phospho-alpha-D-ribose 1-diphosphate. ATP + D-Ribose 5-phosphate <=> AMP + 5-Phospho-alpha-D-ribose 1-diphosphate (R01049, EC 2.7.6.1). Catalysed by ribose-phosphate pyrophosphokinase: 101758146, 101771478.
- (Glc)3 (GlcNAc)2 (Man)9 (PP-Dol)1 + Protein asparagine <=> Dolichyl diphosphate + (Glc)3 (GlcNAc)2 (Man)9 (Asn)1. Protein asparagine + G00008 <=> Dolichyl diphosphate + G00009 (R05976, EC 2.4.99.18). Catalysed by dolichyl-diphosphooligosaccharide---protein glycosyltransferase: 101763138, 101773201, 101773622; dolichyl-diphosphooligosaccharide---protein glycosyltransferase subunit 1 (ribophorin I): 101755009, 101775893; dolichyl-diphosphooligosaccharide---protein glycosyltransferase subunit 2 (ribophorin II): 101774093; dolichyl-diphosphooligosaccharide---protein glycosyltransferase subunit DAD1/OST2: 101784437; dolichyl-diphosphooligosaccharide---protein glycosyltransferase subunit DDOST/WBP1: 101759933.
- ADP + Orthophosphate <=> ATP + H2O. ATP + H2O <=> ADP + Orthophosphate (R00086, EC 3.6.1.15, 3.6.1.5). Catalysed by apyrase: 101764324, 101772875; nucleoside-triphosphatase: 101782829; apyrase: 101757382, 101769705, 101770111, 101775667, 101786001.
- Plastoquinol + Oxidized plastocyanin => Plastoquinone + Reduced plastocyanin. Plastoquinol + 2 Oxidized plastocyanin + 2 H+ <=> Plastoquinone + 2 Reduced plastocyanin + 4 H+ (R03817, EC 7.1.1.6). Catalysed by cytochrome b6-f complex iron-sulfur subunit: 101778821.
- Plastoquinone + H2O => Plastoquinol + Oxygen. 2 H2O + 2 Plastoquinone + 4 hn <=> Oxygen + 2 Plastoquinol (R09503, EC 1.10.3.9). Catalysed by photosystem II P680 reaction center D1 protein: 101785134, psbA (19526747); photosystem II P680 reaction center D2 protein: psbD (19526756).
- Reduced plastocyanin + Oxidized ferredoxin => Oxidized plastocyanin + Reduced ferredoxin. Reduced plastocyanin + Oxidized ferredoxin + hn <=> Oxidized plastocyanin + Reduced ferredoxin (R09542, EC 1.97.1.12). Catalysed by photosystem I P700 chlorophyll a apoprotein A1: psaA (19526781); photosystem I P700 chlorophyll a apoprotein A2: psaB (19526780); photosystem I iron-sulfur center: psaC (19526852).
- D-Ribose 5-phosphate + D-Glyceraldehyde 3-phosphate + L-Glutamine <=> Pyridoxal phosphate. D-Ribose 5-phosphate + D-Glyceraldehyde 3-phosphate + L-Glutamine <=> Pyridoxal phosphate + L-Glutamate + 3 H2O + Orthophosphate (R10089, EC 4.3.3.6). Catalysed by pyridoxal 5'-phosphate synthase pdxS subunit: 101764753, 101780240; pyridoxal 5'-phosphate synthase pdxT subunit: 101785955.
- L-Lysine <=> N6-(L-1,3-Dicarboxypropyl)-L-lysine. N6-(L-1,3-Dicarboxypropyl)-L-lysine + NADP+ + H2O <=> L-Lysine + 2-Oxoglutarate + NADPH + H+ (R00716, EC 1.5.1.8). Catalysed by alpha-aminoadipic semialdehyde synthase: 101756273.
- N6-(L-1,3-Dicarboxypropyl)-L-lysine <=> L-2-Aminoadipate 6-semialdehyde. N6-(L-1,3-Dicarboxypropyl)-L-lysine + NAD+ + H2O <=> L-Glutamate + L-2-Aminoadipate 6-semialdehyde + NADH + H+ (R02313, EC 1.5.1.9). Catalysed by alpha-aminoadipic semialdehyde synthase: 101756273.
- L-2-Aminoadipate 6-semialdehyde <=> L-2-Aminoadipate. L-2-Aminoadipate 6-semialdehyde + NAD+ + H2O <=> L-2-Aminoadipate + NADH + H+ (R03102, EC 1.2.1.31). Catalysed by aldehyde dehydrogenase family 7 member A1: 101759802.
- L-2-Aminoadipate 6-semialdehyde <=> L-2-Aminoadipate. L-2-Aminoadipate 6-semialdehyde + NADP+ + H2O <=> L-2-Aminoadipate + NADPH + H+ (R03103, EC 1.2.1.31). Catalysed by aldehyde dehydrogenase family 7 member A1: 101759802.
- 2-Oxoadipate <=> Glutaryl-CoA. 2-Oxoadipate + CoA + NAD+ <=> Glutaryl-CoA + CO2 + NADH + H+ (R01933, EC 1.2.1.-). Catalysed by dihydrolipoyl dehydrogenase: 101756978, 101760312, 101763461, 101769227; 2-oxoglutarate dehydrogenase E2 component (dihydrolipoamide succinyltransferase): 101780606, 101786489.
- Malonyl-[acyl-carrier protein] + Hexadecanoyl-[acp] <=> 3-Oxostearoyl-[acp]. Hexadecanoyl-[acp] + Malonyl-[acyl-carrier protein] <=> 3-Oxostearoyl-[acp] + Acyl-carrier protein + CO2 (R07762, EC 2.3.1.179). Catalysed by 3-oxoacyl-[acyl-carrier-protein] synthase II: 101763737, 101765105, 101765828, 101768198, 101777470, 101782136, 101783757.
- 3-Oxostearoyl-[acp] <=> (3R)-3-Hydroxyoctadecanoyl-[acyl-carrier protein]. 3-Oxostearoyl-[acp] + NADPH + H+ <=> (3R)-3-Hydroxyoctadecanoyl-[acyl-carrier protein] + NADP+ (R07763, EC 1.1.1.100). Catalysed by 3-oxoacyl-[acyl-carrier protein] reductase: 101756226, 101767979, 101768031, 101768379, 101769408, 101774116, 101776165, 101776939, 101782879.
- (3R)-3-Hydroxyoctadecanoyl-[acyl-carrier protein] <=> (2E)-Octadecenoyl-[acp]. (3R)-3-Hydroxyoctadecanoyl-[acyl-carrier protein] <=> (2E)-Octadecenoyl-[acp] + H2O (R07764, EC 2.3.1.-, 4.2.1.-). Catalysed by 3-hydroxyacyl-[acyl-carrier-protein] dehydratase: 101766275.
- (2E)-Octadecenoyl-[acp] <=> Octadecanoyl-[acyl-carrier protein]. (2E)-Octadecenoyl-[acp] + NADH + H+ <=> Octadecanoyl-[acyl-carrier protein] + NAD+ (R07765, EC 1.3.1.9). Catalysed by enoyl-[acyl-carrier protein] reductase I: 101763044, 101774372.
- Octadecanoyl-[acyl-carrier protein] <=> Octadecanoic acid. Octadecanoyl-[acyl-carrier protein] + H2O <=> Acyl-carrier protein + Octadecanoic acid (R08163, EC 3.1.2.14). Catalysed by fatty acyl-ACP thioesterase A: 101767125.
- Octanoyl-[acp] <=> Octanoic acid. Octanoyl-[acp] + H2O <=> Acyl-carrier protein + Octanoic acid (R08157, EC 3.1.2.21). Catalysed by fatty acyl-ACP thioesterase B: 101757281, 101770614, 101775948.
- Decanoyl-[acp] <=> Decanoic acid. Decanoyl-[acp] + H2O <=> Acyl-carrier protein + Decanoic acid (R08158, EC 3.1.2.21). Catalysed by fatty acyl-ACP thioesterase B: 101757281, 101770614, 101775948.
- Tetradecanoyl-[acp] <=> Tetradecanoic acid. Tetradecanoyl-[acp] + H2O <=> Acyl-carrier protein + Tetradecanoic acid (R08159, EC 3.1.2.14). Catalysed by fatty acyl-ACP thioesterase B: 101757281, 101770614, 101775948.
- Hexadecanoyl-[acp] <=> Hexadecanoic acid. Hexadecanoyl-[acp] + H2O <=> Acyl-carrier protein + Hexadecanoic acid (R01706, EC 3.1.2.14). Catalysed by fatty acyl-ACP thioesterase B: 101757281, 101770614, 101775948.
- Hexadecanoic acid <=> Palmitoyl-CoA. Palmitoyl-CoA + H2O <=> CoA + Hexadecanoic acid (R01274, EC 3.1.2.2, 3.1.2.22). Catalysed by acyl-coenzyme A thioesterase 1/2/4: 101781418; palmitoyl-protein thioesterase: 101774051, 101774067.
- Palmitoyl-CoA + Retinol <=> CoA + Retinyl palmitate (R02367, EC 2.3.1.76). Catalysed by diacylglycerol O-acyltransferase 1: 101759157, 101778658.
- Retinol <=> Retinal. Retinol + NAD+ <=> Retinal + NADH + H+ (R02124, EC 1.1.1.1). Catalysed by alcohol dehydrogenase: 101756882, 101757561, 101773001; S-(hydroxymethyl)glutathione dehydrogenase / alcohol dehydrogenase: 101766550, 101781423, 101781826, 101783518, 101783918, 101784324.
- Links beta-Carotene and Zeaxanthin. beta-Carotene + 4 Reduced ferredoxin + 2 H+ + 2 Oxygen <=> Zeaxanthin + 4 Oxidized ferredoxin + 2 H2O (R09747, EC 1.14.15.24). Catalysed by beta-carotene 3-hydroxylase: 101757118, 101770294.
- Links Retinol and Retinyl ester. Acyl-CoA + Retinol <=> CoA + Retinyl ester (R02366, EC 2.3.1.76). Catalysed by diacylglycerol O-acyltransferase 1: 101759157, 101778658.
- 11-cis-Retinol <=> 11-cis-Retinyl palmitate. Palmitoyl-CoA + 11-cis-Retinol <=> CoA + 11-cis-Retinyl palmitate (R08381, EC 2.3.1.76). Catalysed by diacylglycerol O-acyltransferase 1: 101759157, 101778658.
- Retinol <=> Retinal. Retinol + NADP+ <=> Retinal + NADPH + H+ (R08379, EC 1.1.1.300, 1.1.1.-). Catalysed by dehydrogenase/reductase SDR family member 4: 101760373.
- Hexadecanoic acid <=> 16-Hydroxypalmitate. Hexadecanoic acid + [Reduced NADPH---hemoprotein reductase] + Oxygen <=> 16-Hydroxypalmitate + [Oxidized NADPH---hemoprotein reductase] + H2O (R09451, EC 1.14.14.80, 1.14.-.-). Catalysed by fatty acid omega-hydroxylase: 101757229, 101786122; long-chain fatty acid omega-monooxygenase: 101775677.
- CoA <=> Acyl-carrier protein. CoA + Apo-[acyl-carrier protein] <=> Adenosine 3',5'-bisphosphate + Acyl-carrier protein (R01625, EC 2.7.8.-). Catalysed by 4'-phosphopantetheinyl transferase: 101765865, 101767098, 101774145, 101785462.
- Pantetheine 4'-phosphate <=> Dephospho-CoA. Dephospho-CoA + H2O <=> Pantetheine 4'-phosphate + AMP (R03036, EC 3.6.1.9). Catalysed by ectonucleotide pyrophosphatase/phosphodiesterase family member 1/3: 101767214.
- Hexadecanoyl-[acp] <=> Hexadecenoyl-[acyl-carrier protein]. Hexadecanoyl-[acp] + 2 Reduced ferredoxin + Oxygen + 2 H+ <=> Hexadecenoyl-[acyl-carrier protein] + 2 Oxidized ferredoxin + 2 H2O (R08161, EC 1.14.19.2). Catalysed by acyl-[acyl-carrier protein] desaturase: 101754797, 101760033, 101762461, 101763005, 101763506, 101770731, 101773316, 101783507, 101786982.
- Hexadecenoyl-[acyl-carrier protein] <=> (9Z)-Hexadecenoic acid. Hexadecenoyl-[acyl-carrier protein] + H2O <=> Acyl-carrier protein + (9Z)-Hexadecenoic acid (R08162, EC 3.1.2.14). Catalysed by fatty acyl-ACP thioesterase A: 101767125.
- Acetyl-CoA <=> Malonyl-CoA. Malonyl-CoA <=> Acetyl-CoA + CO2 (R00233, EC 4.1.1.9). Catalysed by malonyl-CoA decarboxylase: 101783296.
- Malonyl-CoA <=> Very-long-chain 3-oxoacyl-CoA. Very-long-chain acyl-CoA + Malonyl-CoA <=> Very-long-chain 3-oxoacyl-CoA + CO2 + CoA (R10825, EC 2.3.1.199). Catalysed by 3-ketoacyl-CoA synthase: 101753278, 101753692, 101753879, 101754100, 101754757, 101756089, 101757173, 101757564, 101759056, 101759515, 101759842, 101760099, 101761757, 101764380, 101766849, 101768080, 101770003, 101770835, 101771353, 101772648, 101777644, 101778092, 101778317, 101778938, 101784442, 101784847, 101785243, 101785644, 101786446, 111257331.
- Acetoacetyl-CoA <=> (S)-3-Hydroxybutanoyl-CoA. (S)-3-Hydroxybutanoyl-CoA + NADP+ <=> Acetoacetyl-CoA + NADPH + H+ (R01976, EC 1.1.1.157). Catalysed by 3-hydroxybutyryl-CoA dehydrogenase: 101784061.
- beta-Sitosterol <=> Stigmasterol. beta-Sitosterol + NADPH + H+ + Oxygen <=> Stigmasterol + NADP+ + 2 H2O (R07489, EC 1.14.19.41). Catalysed by sterol 22-desaturase: 101764868, 101770311.
- Episterol <=> 5,7,24(28)-Ergostatrienol. Episterol + 2 Ferrocytochrome b5 + Oxygen + 2 H+ <=> 5,7,24(28)-Ergostatrienol + 2 Ferricytochrome b5 + 2 H2O (R07505). Catalysed by Delta7-sterol 5-desaturase: 101780951.
- 24-Methylenecholesterol <=> 24-epi-Campesterol. 24-Methylenecholesterol + NADPH + H+ <=> 24-epi-Campesterol + NADP+ (R11096, EC 1.3.1.-). Catalysed by Delta24-sterol reductase: 101752839, 101757042.
- 24-epi-Campesterol <=> Brassicasterol. 24-epi-Campesterol + NADPH + H+ + Oxygen <=> Brassicasterol + NADP+ + 2 H2O (R11097, EC 1.14.19.41). Catalysed by sterol 22-desaturase: 101764868, 101770311.
- Carnosine <=> beta-Alanyl-N(pi)-methyl-L-histidine. S-Adenosyl-L-methionine + Carnosine <=> S-Adenosyl-L-homocysteine + beta-Alanyl-N(pi)-methyl-L-histidine (R02144, EC 2.1.1.22). Catalysed by carnosine N-methyltransferase: 101764292.
- Methylmalonate <=> (R)-Methylmalonyl-CoA. Methylmalonate + CoA + ATP <=> (R)-Methylmalonyl-CoA + AMP + Diphosphate (R03383, EC 6.2.1.-). Catalysed by malonyl-CoA/methylmalonyl-CoA synthetase: 101773389.
- Propanoyl-CoA <=> 2-Methylacetoacetyl-CoA. Propanoyl-CoA + Acetyl-CoA <=> CoA + 2-Methylacetoacetyl-CoA (R00927, EC 2.3.1.16). Catalysed by acetyl-CoA acyltransferase 1: 101762691, 101777905.
- Propanoyl-CoA <=> Enzyme N6-(S-propyldihydrolipoyl)lysine. Propanoyl-CoA + Enzyme N6-(dihydrolipoyl)lysine <=> CoA + Enzyme N6-(S-propyldihydrolipoyl)lysine (R10998, EC 2.3.1.168). Catalysed by 2-oxoisovalerate dehydrogenase E2 component (dihydrolipoyl transacylase): 101780293.
- L-Glutamate <=> L-Glutamine. L-Glutamine + H2O <=> L-Glutamate + Ammonia (R00256, EC 6.3.5.5). Catalysed by carbamoyl-phosphate synthase large subunit: 101771766; carbamoyl-phosphate synthase small subunit: 101760597.
